Biotin metabolism - Burkholderia humptydooensis MSMB43
KEGG pathway bud00780
Organism: Burkholderia humptydooensis MSMB43 (Prokaryotes > Bacteria > Betaproteobacteria > Burkholderia)
Genes are placed on KEGG's reference pathway by orthology. The organism may not use every step.
Class: Metabolism > Metabolism of cofactors and vitamins

Biotin (vitamin H or vitamin B7) is the essential cofactor of biotin-dependent carboxylases, such as pyruvate carboxylase and acetyl-CoA carboxylase. Mammals cannot synthesize biotin, while in bacteria, fungi, and plants it is synthesized from pimelate thioester through different pathways. In E. coli and many organisms, pimelate thioester is derived from malonyl-ACP. The pathway starts with the methylation to malonyl-ACP methyl ester, followed by the fatty acid chain elongation cycle to form pimeloyl-ACP methyl ester, which is then demethylated to form pimeloyl-ACP. Pimeloyl-ACP is converted to biotin through the final four steps in the biotin bicyclic ring assembly, which are conserved among biotin-producing organisms. In B. subtilis, biotin is derived from pimeloyl-ACP formed by oxidative cleavage of long-chain acyl-ACPs. Some bacteria synthesize biotin from pimeloyl-CoA derived from pimelate. Biotin is covalently attached to biotin-dependent carboxylase by biotin protein ligase, also known as holocarboxylase synthase in mammals, to form an active holocarboxylase. After degradation of the biotinylated carboxylase into biocytin, it is further degraded by biotinidase to release free biotin, which is recycled in holocarboxylase synthesis. Biotin is catabolized by beta-oxidation of the valeric acid side chain or oxidation of sulfur in the heterocyclic ring.

Biotin biosynthesis, pimeloyl-ACP/CoA => biotin (module M00123, complete in this genome):
1. Pimeloyl-[acyl-carrier protein] => 8-Amino-7-oxononanoate. Pimeloyl-[acyl-carrier protein] + L-Alanine <=> 8-Amino-7-oxononanoate + Acyl-carrier protein + CO2 (R10124, EC 2.3.1.47). Catalysed by 8-amino-7-oxononanoate synthase: AQ610_16850.
2. New starting compound: Pimeloyl-CoA => 8-Amino-7-oxononanoate. Pimeloyl-CoA + L-Alanine <=> 8-Amino-7-oxononanoate + CoA + CO2 (R03210, EC 2.3.1.47). Catalysed by 8-amino-7-oxononanoate synthase: AQ610_16850.
3. 8-Amino-7-oxononanoate => 7,8-Diaminononanoate. S-Adenosyl-L-methionine + 8-Amino-7-oxononanoate <=> S-Adenosyl-4-methylthio-2-oxobutanoate + 7,8-Diaminononanoate (R03231, EC 2.6.1.62). Catalysed by adenosylmethionine---8-amino-7-oxononanoate aminotransferase: AQ610_16845.
4. 7,8-Diaminononanoate => Dethiobiotin. ATP + 7,8-Diaminononanoate + CO2 <=> ADP + Orthophosphate + Dethiobiotin (R03182, EC 6.3.3.3). Catalysed by dethiobiotin synthetase: AQ610_16855.
5. Dethiobiotin => Biotin. Dethiobiotin + Sulfur donor + 2 S-Adenosyl-L-methionine + 2 e- + 2 H+ <=> Biotin + 2 L-Methionine + 2 5'-Deoxyadenosine (R01078, EC 2.8.1.6). Catalysed by biotin synthase: AQ610_16860.

Pimeloyl-ACP biosynthesis, BioC-BioH pathway, malonyl-ACP => pimeloyl-ACP (module M00572, partly present):
1. Malonyl-[acyl-carrier protein] => Malonyl-[acp] methyl ester. S-Adenosyl-L-methionine + Malonyl-[acyl-carrier protein] <=> S-Adenosyl-L-homocysteine + Malonyl-[acp] methyl ester (R09543, EC 2.1.1.197). Catalysed by malonyl-CoA O-methyltransferase: AQ610_16430.
2. Malonyl-[acp] methyl ester => 3-Ketoglutaryl-[acp] methyl ester. Malonyl-[acp] methyl ester + Malonyl-[acyl-carrier protein] <=> 3-Ketoglutaryl-[acp] methyl ester + CO2 + Acyl-carrier protein (R10115, EC 2.3.1.179). Catalysed by 3-oxoacyl-[acyl-carrier-protein] synthase II: AQ610_06065.
3. 3-Ketoglutaryl-[acp] methyl ester => 3-Hydroxyglutaryl-[acp] methyl ester. 3-Ketoglutaryl-[acp] methyl ester + NADPH + H+ <=> 3-Hydroxyglutaryl-[acp] methyl ester + NADP+ (R10116, EC 1.1.1.100). Catalysed by 3-oxoacyl-[acyl-carrier protein] reductase: fabG (AQ610_06055), AQ610_13335, fabG (AQ610_14065), AQ610_26335.
4. 3-Hydroxyglutaryl-[acp] methyl ester => Enoylglutaryl-[acp] methyl ester. 3-Hydroxyglutaryl-[acp] methyl ester <=> Enoylglutaryl-[acp] methyl ester + H2O (R10117, EC 4.2.1.59). Catalysed by 3-hydroxyacyl-[acyl-carrier-protein] dehydratase: fabZ (AQ610_07470).
5. Enoylglutaryl-[acp] methyl ester => Glutaryl-[acp] methyl ester. Enoylglutaryl-[acp] methyl ester + NADPH + H+ <=> Glutaryl-[acp] methyl ester + NADP+ (R10118, EC 1.3.1.10). Catalysed by enoyl-[acyl-carrier protein] reductase I: AQ610_07170, AQ610_27100.
6. Glutaryl-[acp] methyl ester => 3-Ketopimeloyl-[acp] methyl ester. Glutaryl-[acp] methyl ester + Malonyl-[acyl-carrier protein] <=> 3-Ketopimeloyl-[acp] methyl ester + CO2 + Acyl-carrier protein (R10119, EC 2.3.1.179). Catalysed by 3-oxoacyl-[acyl-carrier-protein] synthase II: AQ610_06065.
7. 3-Ketopimeloyl-[acp] methyl ester => 3-Hydroxypimeloyl-[acp] methyl ester. 3-Ketopimeloyl-[acp] methyl ester + NADPH + H+ <=> 3-Hydroxypimeloyl-[acp] methyl ester + NADP+ (R10120, EC 1.1.1.100). Catalysed by 3-oxoacyl-[acyl-carrier protein] reductase: fabG, AQ610_13335, AQ610_26335.
8. 3-Hydroxypimeloyl-[acp] methyl ester => Enoylpimeloyl-[acp] methyl ester. 3-Hydroxypimeloyl-[acp] methyl ester <=> Enoylpimeloyl-[acp] methyl ester + H2O (R10121, EC 4.2.1.59). Catalysed by 3-hydroxyacyl-[acyl-carrier-protein] dehydratase: fabZ.
9. Enoylpimeloyl-[acp] methyl ester => Pimeloyl-[acyl-carrier protein] methyl ester. Enoylpimeloyl-[acp] methyl ester + NADPH + H+ <=> Pimeloyl-[acyl-carrier protein] methyl ester + NADP+ (R10122, EC 1.3.1.10). Catalysed by enoyl-[acyl-carrier protein] reductase I: AQ610_07170, AQ610_27100.
10. Pimeloyl-[acyl-carrier protein] methyl ester => Pimeloyl-[acyl-carrier protein]. Reaction R09725. No gene is listed for this step.

Further reactions:
  8-Amino-7-(carboxyamino)nonanoate => Dethiobiotin. 8-Amino-7-(carboxyamino)nonanoate + ATP <=> Dethiobiotin + ADP + Orthophosphate (R12934, EC 6.3.3.3). Catalysed by dethiobiotin synthetase: AQ610_16855.
  Biotin => Biotinyl-5'-AMP. ATP + Biotin <=> Diphosphate + Biotinyl-5'-AMP (R01074, EC 6.3.4.15). Catalysed by BirA family transcriptional regulator, biotin operon repressor / biotin---[acetyl-CoA-carboxylase] ligase: AQ610_16700.
  Biotinyl-5'-AMP => Holo-[carboxylase]. Biotinyl-5'-AMP + Apo-[carboxylase] <=> AMP + Holo-[carboxylase] (R05145, EC 6.3.4.15). Catalysed by BirA family transcriptional regulator, biotin operon repressor / biotin---[acetyl-CoA-carboxylase] ligase: AQ610_16700.

Modules complete in this genome:
  Biotin biosynthesis, pimeloyl-ACP/CoA => biotin (M00123)
